EMBL GEMs Lactobacillus agilis La3: TCA cycle
Organism: Lactobacillus agilis La3
3 reactions and 2 genes.
The model file names no subsystems; reactions are grouped by the subsystem or pathway that their identifiers have in BiGG, VMH, KEGG or MetaCyc, so a group may be only a fragment of its pathway.

1. Pyruvate carboxylase, EC 6.4.1.1
   ATP + Bicarbonate + Pyruvate => ADP + H+ + Oxaloacetate + Phosphate  (cytosol)
   Genes: WP_094129886.1

2. Pyruvate dehydrogenase (dihydrolipoamide dehydrogenase) reversible, EC 1.8.1.4
   Nicotinamide adenine dinucleotide + Dihydrolipoamide => H+ + Nicotinamide adenine dinucleotide - reduced + Lipoamide  (cytosol)
   Genes: WP_094131075.1

3. Oxoglutarate dehydrogenase (lipoamide), EC 1.2.4.2
   2-Oxoglutarate + H+ + Lipoamide <=> CO2 + S Succinyldihydrolipoamide  (cytosol)